A KEGG organism pathway
Organism: Bacillus sp. RZ2MS9 (Prokaryotes > Bacteria > Bacilli > Bacillus)
Derived from the reference map by orthology, which does not show that the pathway is active here.
Only part of this genome's gene assignments is listed here.

[Reaction sequence 1 (genes listed for only part of it)]
1) L-Histidine => Urocanate. L-Histidine <=> Urocanate + Ammonia (R01168, EC 4.3.1.3). Catalysed by histidine ammonia-lyase: hutH (BHV55_18165).
2) Urocanate => 4-Imidazolone-5-propanoate. 4-Imidazolone-5-propanoate <=> Urocanate + H2O (R02914, EC 4.2.1.49). Catalysed by urocanate hydratase: hutU (BHV55_18160).
3) 4-Imidazolone-5-propanoate => N-Formimino-L-glutamate. 4-Imidazolone-5-propanoate + H2O <=> N-Formimino-L-glutamate (R02288, EC 3.5.2.7). Catalysed by imidazolonepropionase: hutI (BHV55_18155).
4) N-Formimino-L-glutamate => N-Formyl-L-glutamate. Reaction R02286.
5) N-Formyl-L-glutamate => L-Glutamate. Reaction R00525.

[Further reactions]
1-(5-Phospho-D-ribosyl)-ATP => Phosphoribosyl-AMP. 1-(5-Phospho-D-ribosyl)-ATP + H2O <=> Phosphoribosyl-AMP + Diphosphate (R04035, EC 3.6.1.31). Catalysed by phosphoribosyl-ATP pyrophosphohydrolase: hisE (BHV55_07475).
Phosphoribosyl-AMP => 5-(5-Phospho-D-ribosylaminoformimino)-1-(5-phosphoribosyl)-imidazole-4-carboxamide. Phosphoribosyl-AMP + H2O <=> 5-(5-Phospho-D-ribosylaminoformimino)-1-(5-phosphoribosyl)-imidazole-4-carboxamide (R04037, EC 3.5.4.19). Catalysed by phosphoribosyl-AMP cyclohydrolase: hisI (BHV55_07470).
L-Histidinol => L-Histidinal. L-Histidinol + NAD+ <=> L-Histidinal + NADH + H+ (R03012, EC 1.1.1.23). Catalysed by histidinol dehydrogenase: hisD (BHV55_07445).
L-Histidinal => L-Histidine. L-Histidinal + H2O + NAD+ <=> L-Histidine + NADH + H+ (R01163, EC 1.1.1.23). Catalysed by histidinol dehydrogenase: hisD.

This pathway is Histidine metabolism - Bacillus sp. RZ2MS9.
KEGG pathway bacr00340
Class: Metabolism > Amino acid metabolism

[Modules complete in this genome]
Histidine biosynthesis, PRPP => histidine (M00026)
